Nitrogen metabolism - Salmonella enterica subsp. enterica serovar Typhi CT18
KEGG pathway sty00910
Organism: Salmonella enterica subsp. enterica serovar Typhi CT18 (Prokaryotes > Bacteria > Enterobacteria > Salmonella)
Derived from the reference map by orthology, which does not show that the pathway is active here.
Class: Metabolism > Energy metabolism

The biological process of the nitrogen cycle is a complex interplay among different microorganisms catalyzing different reactions, where nitrogen is found in various oxidation states ranging from +5 in nitrate to -3 in ammonia. The core nitrogen cycle involves four reduction pathways and two oxidation pathways. Nitrogen fixation is the process of reducing atmospheric molecular nitrogen to ammonia, a biologically useful reduced form incorporated into amino acids and other vital compounds. The ability of fixing atmospheric nitrogen by the nitrogenase enzyme complex is present in restricted prokaryotes (diazotrophs). The other reduction pathways are assimilatory nitrate reduction and dissimilatory nitrate reduction both for conversion to ammonia, and denitrification. Denitrification is a respiration in which nitrate or nitrite is reduced as a terminal electron acceptor under low oxygen or anoxic conditions, producing gaseous nitrogen compounds (N2, NO and N2O) to the atmosphere. The two oxidation pathways are nitrification and anaerobic ammonium oxidation (anammox). Nitrification is the oxidation of ammonia (NH3) with oxygen into nitrite followed by the oxidation of nitrite into nitrate. The first step is performed by ammonia-oxidizing microorganisms (e.g., Nitrosomonas and Nitrosococcus) and the second step by nitrite-oxidizing microorganisms (e.g., Nitrobacter). Anammox is a biochemical process of oxidizing ammonium (NH4+) into dinitrogen gas (N2) using nitrite as an electron acceptor. It occurs in the anammoxosome, a membrane bound compartment inside the cytoplasm, of anammox bacteria (e.g., Planctomycetes).

Dissimilatory nitrate reduction, nitrate => ammonia (module M00530, complete in this genome)
Step 1: Nitrate => Nitrite. Nitrite + Acceptor + H2O <=> Nitrate + Reduced acceptor (R00798, EC 1.7.99.-). Catalysed by nitrate reductase / nitrite oxidoreductase, alpha subunit: narG (STY1288), narZ (STY1488); nitrate reductase / nitrite oxidoreductase, beta subunit: narH (STY1289), narY (STY1487); nitrate reductase gamma subunit: narI (STY1291), narV (STY1485); nitrate reductase (cytochrome): napA (STY2485); nitrate reductase (cytochrome), electron transfer subunit: napB (STY2482). Alternatively: Nitrate + Hydroquinone <=> Nitrite + Quinone + H2O (R09497, EC 1.7.5.1). Catalysed by nitrate reductase / nitrite oxidoreductase, alpha subunit: narG, narZ; nitrate reductase / nitrite oxidoreductase, beta subunit: narH, narY; nitrate reductase gamma subunit: narI, narV. Alternatively: 2 Ferrocytochrome + Nitrate <=> 2 Ferricytochrome + Nitrite + H2O (R03071, EC 1.9.6.1). Catalysed by nitrate reductase (cytochrome): napA.
Step 2: Nitrite => Ammonia. Ammonia + 3 NAD+ + 2 H2O <=> Nitrite + 3 NADH + 3 H+ (R00787, EC 1.7.1.15). Catalysed by nitrite reductase (NADH) large subunit: nirB (STY4322); nitrite reductase (NADH) small subunit: nirD (STY4321). Alternatively: Ammonia + 2 H2O + 6 Ferricytochrome c <=> Nitrite + 6 Ferrocytochrome c + 6 H+ (R05712, EC 1.7.2.2). Catalysed by nitrite reductase (cytochrome c-552): nrfA (STY4475).

Further reactions
  Carbamoyl phosphate => Carbamate. ATP + Carbamate <=> ADP + Carbamoyl phosphate (R01395, EC 2.7.2.2). Catalysed by carbamate kinase: arcC (STY0580), STY4804.
  Ammonia => L-Glutamine. ATP + L-Glutamate + Ammonia <=> ADP + Orthophosphate + L-Glutamine (R00253, EC 6.3.1.2). Catalysed by glutamine synthetase: glnA (STY3874).
  L-Glutamate <=> Ammonia. L-Glutamate + NAD+ + H2O <=> 2-Oxoglutarate + Ammonia + NADH + H+ (R00243, EC 1.4.1.3). Catalysed by glutamate dehydrogenase (NAD(P)+): gdhA (STY1922).
  L-Glutamate <=> Ammonia. L-Glutamate + NADP+ + H2O <=> 2-Oxoglutarate + Ammonia + NADPH + H+ (R00248, EC 1.4.1.13, 1.4.1.3, 1.4.1.4). Catalysed by glutamate dehydrogenase (NAD(P)+): gdhA; glutamate dehydrogenase (NADP+): gdhA (STY1815); glutamate synthase (NADPH) large chain: gltB (STY3510); glutamate synthase (NADPH) small chain: gltD (STY3511).
  L-Glutamine => L-Glutamate. 2 L-Glutamate + NADP+ <=> L-Glutamine + 2-Oxoglutarate + NADPH + H+ (R00114, EC 1.4.1.13). Catalysed by glutamate synthase (NADPH) large chain: gltB; glutamate synthase (NADPH) small chain: gltD.
  CO2 => HCO3-. HCO3- + H+ <=> CO2 + H2O (R10092, EC 4.2.1.1). Catalysed by carbonic anhydrase: yadF (STY0193).
  Hydroxylamine => Ammonia. Ammonia + NAD+ + H2O <=> Hydroxylamine + NADH + H+ (R00143, EC 1.7.99.1). Catalysed by hydroxylamine reductase: STY0933.

Other genes on the map
  narK (STY1287): nitrite extrusion protein [K02575]
  narU (STY1489): nitrite extrusion protein [K02575]

Compounds on the reference map, across all species
Oxygen; CO2; Ammonia; L-Glutamate; Formate; L-Glutamine; Nitrite; Carbamoyl phosphate; Hydroxylamine; Nitrate; HCO3-; Formamide; Nitric oxide; Nitrogen; Nitrile; Nitrous oxide; Cyanate; Carbamate; Hydrazine; Nitroalkane

Modules complete in this genome
  Dissimilatory nitrate reduction, nitrate => ammonia (M00530)

Related pathways
  Arginine biosynthesis; Alanine, aspartate and glutamate metabolism; Cyanoamino acid metabolism; Glyoxylate and dicarboxylate metabolism; Methane metabolism; Other carbon fixation pathways
